Nitrogen cycle - Bacillus sp. R45
KEGG pathway bacx01310
Organism: Bacillus sp. R45 (Prokaryotes > Bacteria > Bacilli > Bacillus)
Projected from a reference pathway through KEGG orthologs, so not all of it need apply to this organism.
Only part of this genome's gene assignments is listed here.
Class: Pathway map

Reactions:
  Nitrate => Nitrite. Nitrite + Acceptor + H2O <=> Nitrate + Reduced acceptor (R00798, EC 1.7.99.-). Catalysed by nitrate reductase gamma subunit: narI (L3V45_17750).
  Nitrite => Ammonia. Ammonia + 3 NAD+ + 2 H2O <=> Nitrite + 3 NADH + 3 H+ (R00787, EC 1.7.1.4). Catalysed by nitrite reductase [NAD(P)H] large subunit: nasD (L3V45_01715).
  Nitrate => Nitrite. Nitrate + Hydroquinone <=> Nitrite + Quinone + H2O (R09497, EC 1.7.5.1). Catalysed by nitrate reductase gamma subunit: narI.
